Phosphonate and phosphinate metabolism in Helicobacter pylori Puno120
Subsystem of Path2Models BMID000000142716, a genome-scale metabolic model of Helicobacter pylori Puno120. It holds 1 reaction and 1 gene.
The model assigns no subsystems; reactions are grouped by the KEGG pathway of their KEGG reaction, so a group may be only a fragment of its pathway. Arrows are two-way because the pipeline did not curate directions.

- H2O + hydrogen phosphonatoacetate(2-) <-> H(+) + acetate + phosphate in the intracellular. Phosphonoacetate phosphonohydrolase (EC 3.11.1.2), encoded by HPPN120_04310.